A KEGG organism pathway
Organism: Klebsiella pneumoniae subsp. pneumoniae KPNIH31 (Prokaryotes > Bacteria > Enterobacteria > Klebsiella)
Derived from the reference map by orthology, which does not show that the pathway is active here.

## Reaction sequence 1
(1) beta-D-Glucose 6-phosphate => D-Glucono-1,5-lactone 6-phosphate. beta-D-Glucose 6-phosphate + NADP+ <=> D-Glucono-1,5-lactone 6-phosphate + NADPH + H+ (R02736, EC 1.1.1.363, 1.1.1.49). Catalysed by glucose-6-phosphate 1-dehydrogenase: KPNIH31_16250. Alternatively: beta-D-Glucose 6-phosphate + NAD+ <=> D-Glucono-1,5-lactone 6-phosphate + NADH + H+ (R10907, EC 1.1.1.363). Catalysed by glucose-6-phosphate 1-dehydrogenase: KPNIH31_16250.
(2) D-Glucono-1,5-lactone 6-phosphate => 6-Phospho-D-gluconate. D-Glucono-1,5-lactone 6-phosphate + H2O <=> 6-Phospho-D-gluconate (R02035, EC 3.1.1.31). Catalysed by 6-phosphogluconolactonase: KPNIH31_05425, KPNIH31_08140.
(3) 6-Phospho-D-gluconate => D-Ribulose 5-phosphate. 6-Phospho-D-gluconate + NADP+ <=> D-Ribulose 5-phosphate + CO2 + NADPH + H+ (R01528, EC 1.1.1.44). Catalysed by 6-phosphogluconate dehydrogenase: KPNIH31_16970. Alternatively: 6-Phospho-D-gluconate + NAD+ <=> D-Ribulose 5-phosphate + CO2 + NADH + H+ (R10221, EC 1.1.1.343). Catalysed by 6-phosphogluconate dehydrogenase: KPNIH31_16970.
(4) D-Ribulose 5-phosphate <=> D-Xylulose 5-phosphate (R01529, EC 5.1.3.1). Catalysed by ribulose-phosphate 3-epimerase: KPNIH31_23805.
(5) From the product of step 3: D-Ribulose 5-phosphate <=> D-Ribose 5-phosphate. D-Ribose 5-phosphate <=> D-Ribulose 5-phosphate (R01056, EC 5.3.1.6). Catalysed by ribose 5-phosphate isomerase A: KPNIH31_21485; ribose 5-phosphate isomerase B: KPNIH31_09925.
(6) D-Ribose 5-phosphate + D-Xylulose 5-phosphate <=> Sedoheptulose 7-phosphate + D-Glyceraldehyde 3-phosphate. Sedoheptulose 7-phosphate + D-Glyceraldehyde 3-phosphate <=> D-Ribose 5-phosphate + D-Xylulose 5-phosphate (R01641, EC 2.2.1.1). Catalysed by transketolase: KPNIH31_07215, KPNIH31_07220, KPNIH31_08415, KPNIH31_08420, KPNIH31_09935, KPNIH31_18765, KPNIH31_21530.
(7) Sedoheptulose 7-phosphate + D-Glyceraldehyde 3-phosphate <=> D-Erythrose 4-phosphate + D-Fructose 6-phosphate (R08575, EC 2.2.1.2). Catalysed by transaldolase: KPNIH31_04200, KPNIH31_09930, KPNIH31_18760.
(8) D-Erythrose 4-phosphate + D-Xylulose 5-phosphate <=> D-Fructose 6-phosphate + D-Glyceraldehyde 3-phosphate. D-Fructose 6-phosphate + D-Glyceraldehyde 3-phosphate <=> D-Erythrose 4-phosphate + D-Xylulose 5-phosphate (R01067, EC 2.2.1.1). Catalysed by transketolase: KPNIH31_07215, KPNIH31_07220, KPNIH31_08415, KPNIH31_08420, KPNIH31_09935, KPNIH31_18765, KPNIH31_21530.
(9) D-Fructose 6-phosphate <=> alpha-D-Glucose 6-phosphate. alpha-D-Glucose 6-phosphate <=> D-Fructose 6-phosphate (R13199, EC 5.3.1.9). Catalysed by glucose-6-phosphate isomerase: pgi (KPNIH31_01380).
(10) alpha-D-Glucose 6-phosphate <=> beta-D-Glucose 6-phosphate (R02739, EC 5.3.1.9). Catalysed by glucose-6-phosphate isomerase: pgi.

## Reaction sequence 2
(1) D-Ribulose 5-phosphate + Formaldehyde <=> D-arabino-Hex-3-ulose 6-phosphate (R05338, EC 4.1.2.43). Catalysed by 3-hexulose-6-phosphate synthase: KPNIH31_18210.
(2) D-arabino-Hex-3-ulose 6-phosphate <=> D-Fructose 6-phosphate (R05339, EC 5.3.1.27). Catalysed by 6-phospho-3-hexuloisomerase: KPNIH31_18205.
(3) D-Fructose 6-phosphate => D-Fructose 1,6-bisphosphate. ATP + D-Fructose 6-phosphate <=> ADP + D-Fructose 1,6-bisphosphate (R00756, EC 2.7.1.11). Catalysed by 6-phosphofructokinase 1: KPNIH31_00240, KPNIH31_00395; 6-phosphofructokinase 2: KPNIH31_15325.
(4) D-Fructose 1,6-bisphosphate <=> D-Glyceraldehyde 3-phosphate. D-Fructose 1,6-bisphosphate <=> Glycerone phosphate + D-Glyceraldehyde 3-phosphate (R01068, EC 4.1.2.13). Catalysed by fructose-bisphosphate aldolase, class II: KPNIH31_00255, KPNIH31_05830, KPNIH31_21515; fructose-bisphosphate aldolase, class I: KPNIH31_17180.

## Reaction sequence 3
(1) beta-D-Glucose 6-phosphate => D-Glucono-1,5-lactone 6-phosphate. Reaction R02736 (KPNIH31_16250), as in step 1 of reaction sequence 1.
(2) D-Glucono-1,5-lactone 6-phosphate => 6-Phospho-D-gluconate. Reaction R02035 (KPNIH31_05425, KPNIH31_08140), as in step 2 of reaction sequence 1.
(3) 6-Phospho-D-gluconate => 2-Dehydro-3-deoxy-6-phospho-D-gluconate. 6-Phospho-D-gluconate <=> 2-Dehydro-3-deoxy-6-phospho-D-gluconate + H2O (R02036, EC 4.2.1.12). Catalysed by phosphogluconate dehydratase: KPNIH31_16245.
(4) 2-Dehydro-3-deoxy-6-phospho-D-gluconate <=> D-Glyceraldehyde 3-phosphate + Pyruvate (R05605, EC 4.1.2.14). Catalysed by 2-dehydro-3-deoxyphosphogluconate aldolase / (4S)-4-hydroxy-2-oxoglutarate aldolase: KPNIH31_16240.

## Further reactions
- D-Ribose 5-phosphate <=> 5-Phospho-alpha-D-ribose 1-diphosphate. ATP + D-Ribose 5-phosphate <=> AMP + 5-Phospho-alpha-D-ribose 1-diphosphate (R01049, EC 2.7.6.1). Catalysed by ribose-phosphate pyrophosphokinase: KPNIH31_15635.
- 2-Dehydro-3-deoxy-D-gluconate => 2-Dehydro-3-deoxy-6-phospho-D-gluconate. ATP + 2-Dehydro-3-deoxy-D-gluconate <=> ADP + 2-Dehydro-3-deoxy-6-phospho-D-gluconate (R01541, EC 2.7.1.45). Catalysed by 2-dehydro-3-deoxygluconokinase: KPNIH31_24425, KPNIH31_24625.
- D-Fructose 1,6-bisphosphate => D-Fructose 6-phosphate. D-Fructose 1,6-bisphosphate + H2O <=> D-Fructose 6-phosphate + Orthophosphate (R00762, EC 3.1.3.11). Catalysed by fructose-1,6-bisphosphatase II: KPNIH31_25080; fructose-1,6-bisphosphatase I: KPNIH31_02580.
- alpha-D-Glucose 6-phosphate <=> beta-D-Fructose 6-phosphate (R02740, EC 5.3.1.9). Catalysed by glucose-6-phosphate isomerase: pgi.
- D-Gluconic acid => 6-Phospho-D-gluconate. ATP + D-Gluconic acid <=> ADP + 6-Phospho-D-gluconate (R01737, EC 2.7.1.12). Catalysed by gluconokinase: gntK (KPNIH31_24040).
- D-Gluconic acid <=> 2-Keto-D-gluconic acid. D-Gluconic acid + NADP+ <=> 2-Keto-D-gluconic acid + NADPH + H+ (R01739, EC 1.1.1.215). Catalysed by glyoxylate/hydroxypyruvate/2-ketogluconate reductase: KPNIH31_24635.
- D-Gluconic acid => 2-Keto-D-gluconic acid. D-Gluconic acid + FAD <=> 2-Keto-D-gluconic acid + FADH2 (R01741, EC 1.1.99.3). Catalysed by gluconate 2-dehydrogenase alpha chain: KPNIH31_14455; gluconate 2-dehydrogenase gamma chain: KPNIH31_14460; gluconate 2-dehydrogenase (acceptor) , cytochrome c subunit: KPNIH31_14450.
- D-Ribose <=> D-Ribose 5-phosphate. ATP + D-Ribose <=> ADP + D-Ribose 5-phosphate (R01051, EC 2.7.1.15). Catalysed by ribokinase: KPNIH31_00055, KPNIH31_12685.
- alpha-D-Ribose 1-phosphate <=> D-Ribose 5-phosphate (R01057, EC 5.4.2.2, 5.4.2.7). Catalysed by phosphoglucomutase: KPNIH31_07820; phosphopentomutase: KPNIH31_04330.
- 2-Deoxy-D-ribose 1-phosphate <=> 2-Deoxy-D-ribose 5-phosphate (R02749, EC 5.4.2.7). Catalysed by phosphopentomutase: KPNIH31_04330.
- 2-Deoxy-D-ribose 5-phosphate <=> D-Glyceraldehyde 3-phosphate. 2-Deoxy-D-ribose 5-phosphate <=> D-Glyceraldehyde 3-phosphate + Acetaldehyde (R01066, EC 4.1.2.4). Catalysed by deoxyribose-phosphate aldolase: KPNIH31_04340, KPNIH31_12700.
- Deoxyribose <=> 2-Deoxy-D-ribose 5-phosphate. 2-Deoxy-D-ribose 5-phosphate + ADP <=> Deoxyribose + ATP (R02750, EC 2.7.1.15). Catalysed by ribokinase: KPNIH31_00055, KPNIH31_12685.
- D-Glucose => D-Glucono-1,5-lactone. D-Glucose + Ubiquinone <=> D-Glucono-1,5-lactone + Ubiquinol (R06620, EC 1.1.5.2). Catalysed by quinoprotein glucose dehydrogenase: KPNIH31_03515.
- D-Ribose 1,5-bisphosphate => 5-Phospho-alpha-D-ribose 1-diphosphate. D-Ribose 1,5-bisphosphate + ATP <=> 5-Phospho-alpha-D-ribose 1-diphosphate + ADP (R06836, EC 2.7.4.23). Catalysed by ribose 1,5-bisphosphokinase: KPNIH31_01850.
- 2-Amino-2-deoxy-D-gluconate => D-Glucosaminate-6-phosphate. 2-Amino-2-deoxy-D-gluconate + Protein N(pi)-phospho-L-histidine <=> D-Glucosaminate-6-phosphate + Protein histidine (R10407, EC 2.7.1.203). Catalysed by D-glucosaminate PTS system EIIA component: KPNIH31_18245; D-glucosaminate PTS system EIIB component: KPNIH31_18240; D-glucosaminate PTS system EIIC component: KPNIH31_18235; D-glucosaminate PTS system EIID component: KPNIH31_18230.

Name of this pathway: Pentose phosphate pathway - Klebsiella pneumoniae subsp. pneumoniae KPNIH31
KEGG pathway kpy00030
Class: Metabolism > Carbohydrate metabolism

## Modules complete in this genome
- Glucuronate degradation, glucuronate => pyruvate + glyceraldehyde-3P (M00061)
- Formaldehyde assimilation, ribulose monophosphate pathway (M00345)
- Pentose phosphate pathway (Pentose phosphate cycle) (M00004)
- PRPP biosynthesis, ribose-5P => PRPP (M00005)
- Pentose phosphate pathway, oxidative phase, glucose-6P => ribulose-5P (M00006)
- Pentose phosphate pathway, non-oxidative phase, fructose-6P => ribose-5P (M00007)
- Entner-Doudoroff pathway, glucose-6P => glyceraldehyde-3P + pyruvate (M00008)
- Galacturonate degradation, bacteria, galacturonate => pyruvate + glyceraldehyde-3P (M00631)
- Pentose phosphate pathway, archaea, fructose-6P => ribose-5P (M00580)
